A KEGG organism pathway
Organism: Leptolyngbya sp. PCC 7376 (Prokaryotes > Bacteria > Cyanobacteriota > Picosynechococcus)
Projected from a reference pathway through KEGG orthologs, so not all of it need apply to this organism.

## Reactions
* UDP-alpha-D-galactose <=> UDP-glucose. UDP-glucose <=> UDP-alpha-D-galactose (R00291, EC 5.1.3.2). Catalysed by UDP-glucose 4-epimerase: Lepto7376_2832, Lepto7376_4265.
* D-Tagatose 6-phosphate <=> D-Tagatose 1,6-bisphosphate. D-Tagatose 6-phosphate + ATP <=> D-Tagatose 1,6-bisphosphate + ADP (R03236, EC 2.7.1.11). Catalysed by ATP-dependent phosphofructokinase / diphosphate-dependent phosphofructokinase: Lepto7376_2410.
* alpha-D-Glucose <=> alpha-D-Glucose 6-phosphate. ATP + alpha-D-Glucose <=> ADP + alpha-D-Glucose 6-phosphate (R01786, EC 2.7.1.2). Catalysed by glucokinase: Lepto7376_3034.

This pathway is Galactose metabolism - Leptolyngbya sp. PCC 7376.
KEGG pathway lep00052
Class: Metabolism > Carbohydrate metabolism
